One subsystem of AGORA2 Enterococcus faecium D344SRF, a genome-scale metabolic model of Enterococcus faecium D344SRF, version 2.01: 5 reactions and 11 genes.

reaction | equation | compartment | EC | gene rule | PMID
S-Alkyl-L-cysteine S-oxide alkyl-sulfenate-lyase | S-Alkyl-L-cysteine S-oxide <=> 2-aminoacrylic acid + Alkyl sulfenate | cytosol | - | WP_002297879.1 or EDAG_RS20760 | -
2-mercaptoethanesulfonate,acetoacetate:NADP+ oxidoreductase | Acetoacetate + Coenzyme M + Nicotinamide adenine dinucleotide phosphate <=> Carbon dioxide + Nicotinamide adenine dinucleotide phosphate - reduced + 2-(2-Oxopropylthio)ethanesulfonate | cytosol | - | WP_002317864.1 | -
S-Methyl-3-phospho-1-thio-D-glycerate phosphohydrolase | Water + S-Methyl-3-phospho-1-thio-D-glycerate <=> proton + S-Methyl-1-thio-D-glycerate + hydrogenphosphate | cytosol | - | E6A31_RS07365 | -
Thioredoxin reductase (EC 1.8.1.9) | proton + Nicotinamide adenine dinucleotide phosphate - reduced + Oxidized thioredoxin <=> Nicotinamide adenine dinucleotide phosphate + Reduced thioredoxin | cytosol | 1.8.1.9 | EDAG_RS13750 or EDAG_RS16130 | -
Thiosulfate thiol sulfurtransferase | 2 Reduced glutathione + thiosulfate(2-) <=> Oxidized glutathione + Hydrogen sulfide + Sulfite | cytosol | - | WP_002300523.1 or E6A31_RS02360 or EDAG_RS10720 or EDAG_RS15940 or WP_002298402.1 | -

Subsystem: Sulfur metabolism